Benzoate degradation in Clostridioides difficile BI1
Subsystem of 699034.5 (emmamglass/PATHGENN), a genome-scale metabolic model of Clostridioides difficile BI1. It holds 5 reactions and 9 genes.
The model file names no subsystems; reactions are grouped by the subsystem or pathway that their identifiers have in BiGG, VMH, KEGG or MetaCyc, so a group may be only a fragment of its pathway.
Identifiers like psuu:Psuf_018500 are KEGG genes, often of other species, which seem to stand in for this genome's matching genes.

1. 2,5-Dihydro-5-oxofuran-2-acetate lyase (decyclizing) (rxn15641_c), EC 5.5.1.1
   cis,cis-Muconate + H+ ⇌ (+)-Muconolactone  (cytosol)
   Genes: psuu:Psuf_018500

2. 4-Carboxymuconolactone carboxy-lyase (rxn02483_c), EC 4.1.1.44
   4-Carboxymuconolactone + H+ → CO2 + 3-oxoadipate-enol-lactone  (cytosol)
   Genes: mhu:Mhun_2735 or rsc:RCFBP_11121

3. 4-Carboxymethylbut-3-en-4-olide enol-lactonohydrolase (rxn02144_c), EC 3.1.1.24
   3-oxoadipate-enol-lactone + H2O ⇌ 3-Oxoadipate + H+  (cytosol)
   Genes: mett:CIT01_04380 or play:DNR44_016215 or bcl:ABC1120 or prt:AUC31_05655

4. (S)-3-Hydroxybutanoyl-CoA:NADP+ oxidoreductase (rxn34632_c), EC 1.1.1.157
   NADPH + H+ + Acetoacetyl-CoA ⇌ NADP + (S)-3-Hydroxybutyryl-CoA  (cytosol)
   Genes: cdf:CD630_10580

5. 2-Hydroxymuconate-Semialdehyde Formylhydrolase (rxn01896_c), EC 3.7.1.9
   2-Hydroxymuconic semialdehyde + H2O → Formate + H+ + Oxopent-4-enoate  (cytosol)
   Genes: pnp:IJ22_48610